One subsystem of SRR9220057.asm1 (Gibbons-Lab/2021_microbiome_course_data), a genome-scale metabolic model of an organism or community that the file does not name: 30 reactions and 32 genes.
The model file names no subsystems; reactions are grouped by the subsystem or pathway that their identifiers have in BiGG, VMH, KEGG or MetaCyc, so a group may be only a fragment of its pathway.

1. Acireductone dioxygenase, EC 1.13.11.54
   1,2-Dihydroxy-5-(methylthio)pent-1-en-3-one + O2 => 4-Methylthio-2-oxobutanoate + Formate + H+  (cytosol)

2. Methionine transaminase, EC 2.6.1.5, 2.6.1.57
   4-Methylthio-2-oxobutanoate + L-Glutamate <=> 2-Oxoglutarate + H+ + L-Methionine  (cytosol)
   Genes: k141_2306_27 or k141_796_19

3. Methionine adenosyltransferase, EC 2.5.1.6
   ATP + H2O + L-Methionine => S-Adenosyl-L-methionine + Phosphate + Diphosphate  (cytosol)
   Genes: k141_1496_21 or k141_175_16 or (k141_1496_21 and k141_2230_53) or (k141_175_16 and k141_2230_53)

4. Cytosine 5 methyltransferase, EC 2.1.1.37
   S-Adenosyl-L-methionine + Cytosine <=> 5-Methylcytosine + S-Adenosyl-L-homocysteine + H+  (cytosol)
   Genes: k141_1814_2 or k141_2407_1

5. S-adenosylhomocysteine nucleosidase, EC 3.2.2.9
   S-Adenosyl-L-homocysteine + H2O => Adenine + S-Ribosyl-L-homocysteine  (cytosol)
   Genes: k141_142_26 or k141_142_27

6. S-ribosylhomocysteine cleavage enzyme, EC 4.4.1.21
   S-Ribosyl-L-homocysteine => 4,5-dihydroxy-2,3-pentanedione + L-Homocysteine  (cytosol)
   Genes: k141_1234_1 or k141_710_32

7. Autoinducer-2 kinase
   ATP + 4,5-dihydroxy-2,3-pentanedione => ADP + (4S)-4-hydroxy-5-phosphonooxypentane-2,3-dione + H+  (cytosol)
   Genes: k141_2523_2

8. Phospho-AI-2 isomerase
   (4S)-4-hydroxy-5-phosphonooxypentane-2,3-dione => 3-hydroxy-5-phosphonooxypentane-2,4-dione  (cytosol)
   Genes: k141_1386_9

9. 3-hydroxy-2,4-pentadione 5-phosphate thiolase
   CoA + 3-hydroxy-5-phosphonooxypentane-2,4-dione => Acetyl-CoA + Dihydroxyacetone phosphate  (cytosol)
   Genes: k141_1386_8

10. Homoserine O trans acetylase, EC 2.3.1.31
   Acetyl-CoA + L-Homoserine => O Acetyl L homoserine + CoA  (cytosol)
   Genes: k141_1511_20 or k141_536_16

11. O acetylhomoserine  thiol  lyase, EC 2.5.1.49
   O Acetyl L homoserine + Methanethiol => Acetate + H+ + L-Methionine  (cytosol)
   Genes: k141_3102_12

12. Metb1 (rev), EC 2.5.1.48
   O Acetyl L homoserine + L-Cysteine <=> Acetate + L-Cystathionine + H+  (cytosol)
   Genes: k141_1155_119 or k141_60_43

13. Cystathionine g lyase, EC 4.4.1.1
   L-Cystathionine + H2O => 2-Oxobutanoate + L-Cysteine + Ammonium  (cytosol)
   Genes: k141_1511_20 or k141_60_43

14. O-succinylhomoserine lyase (L-cysteine), EC 2.5.1.48
   L-Cysteine + O-Succinyl-L-homoserine => L-Cystathionine + H+ + Succinate  (cytosol)
   Genes: k141_1155_119 or k141_60_43

15. Cystathionine b-lyase, EC 4.4.1.8
   L-Cystathionine + H2O => L-Homocysteine + Ammonium + Pyruvate  (cytosol)
   Genes: k141_1155_119 or k141_1511_20 or k141_2647_75 or k141_2834_61 or k141_60_43

16. Adenosylhomocysteinase, EC 3.3.1.1
   S-Adenosyl-L-homocysteine + H2O <=> Adenosine + L-Homocysteine  (cytosol)
   Genes: k141_142_26

17. Cystathionine beta synthase, EC 4.2.1.22
   L-Homocysteine + L-Serine => L-Cystathionine + H2O  (cytosol)
   Genes: k141_3102_12

18. Homocysteine S-methyltransferase, EC 2.1.1.10
   S-Adenosyl-L-methionine + L-Homocysteine => S-Adenosyl-L-homocysteine + H+ + L-Methionine  (cytosol)
   Genes: k141_102_30 or k141_536_11

19. Methionine g lyase, EC 4.4.1.11
   H2O + L-Methionine => 2-Oxobutanoate + Methanethiol + Ammonium  (cytosol)
   Genes: k141_1155_119 or k141_60_43

20. MS_1
   L-Homocysteine + 5 Methyltetrahydropteroyltri L glutamate C25H36N8O12 <=> Tetrahydropteroyltri L glutamate C24H34N8O12 + L-Methionine  (cytosol)
   Genes: k141_2900_32

21. Homocysteine Methyltransferase, EC 2.1.1.10
   L-Homocysteine + S-Methyl-L-methionine => H+ + 2 L-Methionine  (cytosol)

22. Methionine synthase, EC 2.1.1.13
   5-Methyltetrahydrofolate + L-Homocysteine => H+ + L-Methionine + 5,6,7,8-Tetrahydrofolate  (cytosol)
   Genes: k141_536_11 or k141_589_61 or (k141_536_11 and k141_589_61)

23. 5 methyltetrahydropteroyltriglutamate homocysteine S methyltransferase, EC 2.1.1.14
   L-Homocysteine + 5 Methyltetrahydropteroyltri L glutamate C25H36N8O12 => Tetrahydropteroyltri L glutamate C24H34N8O12 + L-Methionine  (cytosol)
   Genes: k141_589_61

24. O succinylhomoserine lyase  H2S, EC 2.5.1.-, 2.5.1.48
   Hydrogen sulfide + O-Succinyl-L-homoserine <=> L-Homocysteine + Succinate + H+  (cytosol)
   Genes: k141_1155_119 or k141_60_43

25. O-succinylhomoserine lyase (H2S), EC 2.5.1.-, 2.5.1.48
   Hydrogen sulfide + O-Succinyl-L-homoserine <=> H+ + L-Homocysteine + Succinate  (cytosol)
   Genes: k141_1155_119 or k141_1511_20 or k141_60_43

26. O acetylhomoserine  thiol  lyase, EC 2.5.1.49
   O Acetyl L homoserine + Hydrogen sulfide => Acetate + H+ + L-Homocysteine  (cytosol)
   Genes: k141_1511_20 or k141_60_43

27. Homoserine O-succinyltransferase, EC 2.3.1.46
   L-Homoserine + Succinyl-CoA => CoA + O-Succinyl-L-homoserine  (cytosol)
   Genes: k141_536_16

28. O succinylhomoserine lyase  elimination   reversible, EC 2.5.1.48, 4.2.99.9
   H2O + O-Succinyl-L-homoserine => 2-Oxobutanoate + H+ + Ammonium + Succinate  (cytosol)
   Genes: k141_1155_119 or k141_60_43

29. L-methionine-S-oxide reductase, EC 1.8.4.13, 1.8.4.14
   L-Methionine Sulfoxide + Reduced thioredoxin => H2O + L-Methionine + Oxidized thioredoxin  (cytosol)
   Genes: k141_2631_31 or (k141_1766_133 and k141_2900_63) or (k141_1766_133 and k141_589_16) or (k141_2631_31 and k141_2764_16) or (k141_2631_31 and k141_2900_63) or (k141_2631_31 and k141_589_16) or (k141_2764_16 and k141_376_138) or (k141_2900_63 and k141_376_138) or (k141_376_138 and k141_589_16)

30. L-methionine-R-sulfoxide reductase, EC 1.8.4.14
   L-methionine-R-sulfoxide + Reduced thioredoxin => H2O + L-Methionine + Oxidized thioredoxin  (cytosol)
   Genes: k141_2631_31 or k141_2900_63 or k141_376_86 or k141_589_16 or (k141_2631_31 and k141_2764_16) or (k141_2631_31 and k141_2900_63) or (k141_2631_31 and k141_589_16) or (k141_2764_16 and k141_376_138) or (k141_2900_63 and k141_376_138) or (k141_2900_63 and k141_376_86) or (k141_376_138 and k141_589_16) or (k141_376_86 and k141_589_16)

Subsystem: Methionine Metabolism